Pathway: Lipoic acid metabolism - Burkholderia cenocepacia DDS 22E-1
KEGG pathway bcen00785
Organism: Burkholderia cenocepacia DDS 22E-1 (Prokaryotes > Bacteria > Betaproteobacteria > Burkholderia)
Derived from the reference map by orthology, which does not show that the pathway is active here.
Class: Metabolism > Metabolism of cofactors and vitamins

Pyruvate oxidation, pyruvate => acetyl-CoA (module M00307, complete in this genome)
1. Pyruvate + Thiamin diphosphate => 2-(alpha-Hydroxyethyl)thiamine diphosphate. Pyruvate + Thiamin diphosphate <=> 2-(alpha-Hydroxyethyl)thiamine diphosphate + CO2 (R00014, EC 1.2.4.1). Catalysed by pyruvate dehydrogenase E1 component: aceE (DM39_2210).
2. 2-(alpha-Hydroxyethyl)thiamine diphosphate + Enzyme N6-(lipoyl)lysine <=> [Dihydrolipoyllysine-residue acetyltransferase] S-acetyldihydrolipoyllysine + Thiamin diphosphate (R03270, EC 1.2.4.1). Catalysed by pyruvate dehydrogenase E1 component: aceE.
3. [Dihydrolipoyllysine-residue acetyltransferase] S-acetyldihydrolipoyllysine => Acetyl-CoA + Enzyme N6-(dihydrolipoyl)lysine. Acetyl-CoA + Enzyme N6-(dihydrolipoyl)lysine <=> CoA + [Dihydrolipoyllysine-residue acetyltransferase] S-acetyldihydrolipoyllysine (R02569, EC 2.3.1.12). Catalysed by pyruvate dehydrogenase E2 component (dihydrolipoyllysine-residue acetyltransferase): acoC (DM39_1799), aceF (DM39_2209).
- Alternative to steps 1-3: Pyruvate => Acetyl-CoA. Pyruvate + CoA + NAD+ <=> Acetyl-CoA + CO2 + NADH + H+ (R00209, EC 1.2.1.104). Catalysed by pyruvate dehydrogenase E1 component: aceE; dihydrolipoyl dehydrogenase: lpdA (DM39_1401), lpdA (DM39_2208), lpdA (DM39_6350); pyruvate dehydrogenase E2 component (dihydrolipoyllysine-residue acetyltransferase): acoC, aceF.
4. Enzyme N6-(dihydrolipoyl)lysine <=> Enzyme N6-(lipoyl)lysine. Enzyme N6-(dihydrolipoyl)lysine + NAD+ <=> Enzyme N6-(lipoyl)lysine + NADH + H+ (R07618, EC 1.8.1.4). Catalysed by dihydrolipoyl dehydrogenase: lpdA.

Lipoic acid biosynthesis, plants and bacteria, octanoyl-ACP => dihydrolipoyl-E2/H (module M00881, complete in this genome)
1. Octanoyl-[acp] => [Lipoyl-carrier protein E2]-N6-octanoyl-L-lysine. Octanoyl-[acp] + Lipoyl-carrier protein E2 <=> [Lipoyl-carrier protein E2]-N6-octanoyl-L-lysine + Acyl-carrier protein (R12427, EC 2.3.1.181). Catalysed by lipoyl(octanoyl) transferase: lipB (DM39_2977).
2. [Lipoyl-carrier protein E2]-N6-octanoyl-L-lysine => Enzyme N6-(dihydrolipoyl)lysine. [Lipoyl-carrier protein E2]-N6-octanoyl-L-lysine + [Fe-S] cluster scaffold protein carrying a [4Fe-4S]2+ cluster + 2 S-Adenosyl-L-methionine + 2 Reduced [2Fe-2S] ferredoxin + 8 H+ <=> Enzyme N6-(dihydrolipoyl)lysine + [Fe-S] cluster scaffold protein + 2 Hydrogen sulfide + 4 Fe2+ + 2 L-Methionine + 2 5'-Deoxyadenosine + 2 Oxidized [2Fe-2S] ferredoxin (R12423, EC 2.8.1.8). Catalysed by lipoyl synthase: lipA (DM39_2976), lipA (DM39_1798), lipA (DM39_6808).
3. From the substrate of step 1: Octanoyl-[acp] => [Glycine cleavage system H]-N6-octanoyl-L-lysine. Octanoyl-[acp] + Glycine cleavage system H <=> [Glycine cleavage system H]-N6-octanoyl-L-lysine + Acyl-carrier protein (R12428, EC 2.3.1.181). Catalysed by lipoyl(octanoyl) transferase: lipB.
4. [Glycine cleavage system H]-N6-octanoyl-L-lysine => Dihydrolipoylprotein. [Glycine cleavage system H]-N6-octanoyl-L-lysine + [Fe-S] cluster scaffold protein carrying a [4Fe-4S]2+ cluster + 2 S-Adenosyl-L-methionine + 2 Reduced [2Fe-2S] ferredoxin + 8 H+ <=> Dihydrolipoylprotein + [Fe-S] cluster scaffold protein + 2 Hydrogen sulfide + 4 Fe2+ + 2 L-Methionine + 2 5'-Deoxyadenosine + 2 Oxidized [2Fe-2S] ferredoxin (R12424, EC 2.8.1.8). Catalysed by lipoyl synthase: lipA.

Glycine cleavage system (module M00621, complete in this genome)
1. Glycine + Lipoylprotein <=> [Protein]-S8-aminomethyldihydrolipoyllysine + CO2 (R03425, EC 1.4.4.2). Catalysed by glycine cleavage system P protein (glycine dehydrogenase): gcvP (DM39_31), gcvP (DM39_6811).
2. [Protein]-S8-aminomethyldihydrolipoyllysine + Tetrahydrofolate <=> Dihydrolipoylprotein + 5,10-Methylenetetrahydrofolate + Ammonia (R04125, EC 2.1.2.10). Catalysed by glycine cleavage system T protein (aminomethyltransferase): gcvT (DM39_33), gcvT (DM39_6809).
3. Dihydrolipoylprotein <=> Lipoylprotein. Dihydrolipoylprotein + NAD+ <=> Lipoylprotein + NADH + H+ (R03815, EC 1.8.1.4). Catalysed by dihydrolipoyl dehydrogenase: lpdA.
4. From the substrate of step 2: Glycine + Tetrahydrofolate => Ammonia + 5,10-Methylenetetrahydrofolate. Glycine + Tetrahydrofolate + NAD+ <=> 5,10-Methylenetetrahydrofolate + Ammonia + CO2 + NADH + H+ (R01221, EC 1.4.1.27). Catalysed by glycine cleavage system P protein (glycine dehydrogenase): gcvP; dihydrolipoyl dehydrogenase: lpdA; glycine cleavage system T protein (aminomethyltransferase): gcvT; glycine cleavage system H protein: gcvH (DM39_32), gcvH (DM39_6812).

Further reactions
- Links Enzyme N6-(dihydrolipoyl)lysine + 2-Methylpropanoyl-CoA and [Dihydrolipoyllysine-residue (2-methylpropanoyl)transferase] S-(2-methylpropanoyl)dihydrolipoyllysine. 2-Methylpropanoyl-CoA + Enzyme N6-(dihydrolipoyl)lysine <=> CoA + [Dihydrolipoyllysine-residue (2-methylpropanoyl)transferase] S-(2-methylpropanoyl)dihydrolipoyllysine (R02662, EC 2.3.1.168). Catalysed by 2-oxoisovalerate dehydrogenase E2 component (dihydrolipoyl transacylase): bkdB (DM39_6351).
- Links Enzyme N6-(dihydrolipoyl)lysine + (S)-2-Methylbutanoyl-CoA and [Dihydrolipoyllysine-residue (2-methylpropanoyl)transferase] S-(2-methylbutanoyl)dihydrolipoyllysine. (S)-2-Methylbutanoyl-CoA + Enzyme N6-(dihydrolipoyl)lysine <=> CoA + [Dihydrolipoyllysine-residue (2-methylpropanoyl)transferase] S-(2-methylbutanoyl)dihydrolipoyllysine (R03174, EC 2.3.1.168). Catalysed by 2-oxoisovalerate dehydrogenase E2 component (dihydrolipoyl transacylase): bkdB.
- Links Enzyme N6-(dihydrolipoyl)lysine + 3-Methylbutanoyl-CoA and [Dihydrolipoyllysine-residue (2-methylpropanoyl)transferase] S-(3-methylbutanoyl)dihydrolipoyllysine. 3-Methylbutanoyl-CoA + Enzyme N6-(dihydrolipoyl)lysine <=> CoA + [Dihydrolipoyllysine-residue (2-methylpropanoyl)transferase] S-(3-methylbutanoyl)dihydrolipoyllysine (R04097, EC 2.3.1.168). Catalysed by 2-oxoisovalerate dehydrogenase E2 component (dihydrolipoyl transacylase): bkdB.
- 2-Oxoglutarate + Thiamin diphosphate => 3-Carboxy-1-hydroxypropyl-ThPP. 2-Oxoglutarate + Thiamin diphosphate <=> 3-Carboxy-1-hydroxypropyl-ThPP + CO2 (R00621, EC 1.2.4.2). Catalysed by 2-oxoglutarate dehydrogenase E1 component: sucA (DM39_1399).
- 3-Carboxy-1-hydroxypropyl-ThPP + Enzyme N6-(lipoyl)lysine <=> [Dihydrolipoyllysine-residue succinyltransferase] S-succinyldihydrolipoyllysine + Thiamin diphosphate (R03316, EC 1.2.4.2). Catalysed by 2-oxoglutarate dehydrogenase E1 component: sucA.
- Links Thiamin diphosphate + 3-Methyl-2-oxobutanoic acid and 2-Methyl-1-hydroxypropyl-ThPP. 3-Methyl-2-oxobutanoic acid + Thiamin diphosphate <=> 2-Methyl-1-hydroxypropyl-ThPP + CO2 (R07599, EC 1.2.4.4). Catalysed by 2-oxoisovalerate dehydrogenase E1 component subunit alpha: bkdA1 (DM39_6353); 2-oxoisovalerate dehydrogenase E1 component subunit beta: bkdA2 (DM39_6352).
- Links 2-Methyl-1-hydroxypropyl-ThPP + Enzyme N6-(lipoyl)lysine and Thiamin diphosphate + [Dihydrolipoyllysine-residue (2-methylpropanoyl)transferase] S-(2-methylpropanoyl)dihydrolipoyllysine. 2-Methyl-1-hydroxypropyl-ThPP + Enzyme N6-(lipoyl)lysine <=> [Dihydrolipoyllysine-residue (2-methylpropanoyl)transferase] S-(2-methylpropanoyl)dihydrolipoyllysine + Thiamin diphosphate (R07600, EC 1.2.4.4). Catalysed by 2-oxoisovalerate dehydrogenase E1 component subunit alpha: bkdA1; 2-oxoisovalerate dehydrogenase E1 component subunit beta: bkdA2.
- Links Thiamin diphosphate + 4-Methyl-2-oxopentanoate and 3-Methyl-1-hydroxybutyl-ThPP. 4-Methyl-2-oxopentanoate + Thiamin diphosphate <=> 3-Methyl-1-hydroxybutyl-ThPP + CO2 (R07601, EC 1.2.4.4). Catalysed by 2-oxoisovalerate dehydrogenase E1 component subunit alpha: bkdA1; 2-oxoisovalerate dehydrogenase E1 component subunit beta: bkdA2.
- Links 3-Methyl-1-hydroxybutyl-ThPP + Enzyme N6-(lipoyl)lysine and Thiamin diphosphate + [Dihydrolipoyllysine-residue (2-methylpropanoyl)transferase] S-(3-methylbutanoyl)dihydrolipoyllysine. 3-Methyl-1-hydroxybutyl-ThPP + Enzyme N6-(lipoyl)lysine <=> [Dihydrolipoyllysine-residue (2-methylpropanoyl)transferase] S-(3-methylbutanoyl)dihydrolipoyllysine + Thiamin diphosphate (R07602, EC 1.2.4.4). Catalysed by 2-oxoisovalerate dehydrogenase E1 component subunit alpha: bkdA1; 2-oxoisovalerate dehydrogenase E1 component subunit beta: bkdA2.
- Links Thiamin diphosphate + (S)-3-Methyl-2-oxopentanoic acid and 2-Methyl-1-hydroxybutyl-ThPP. (S)-3-Methyl-2-oxopentanoic acid + Thiamin diphosphate <=> 2-Methyl-1-hydroxybutyl-ThPP + CO2 (R07603, EC 1.2.4.4). Catalysed by 2-oxoisovalerate dehydrogenase E1 component subunit alpha: bkdA1; 2-oxoisovalerate dehydrogenase E1 component subunit beta: bkdA2.
- Links 2-Methyl-1-hydroxybutyl-ThPP + Enzyme N6-(lipoyl)lysine and Thiamin diphosphate + [Dihydrolipoyllysine-residue (2-methylpropanoyl)transferase] S-(2-methylbutanoyl)dihydrolipoyllysine. 2-Methyl-1-hydroxybutyl-ThPP + Enzyme N6-(lipoyl)lysine <=> [Dihydrolipoyllysine-residue (2-methylpropanoyl)transferase] S-(2-methylbutanoyl)dihydrolipoyllysine + Thiamin diphosphate (R07604, EC 1.2.4.4). Catalysed by 2-oxoisovalerate dehydrogenase E1 component subunit alpha: bkdA1; 2-oxoisovalerate dehydrogenase E1 component subunit beta: bkdA2.
- [Dihydrolipoyllysine-residue succinyltransferase] S-glutaryldihydrolipoyllysine => Enzyme N6-(dihydrolipoyl)lysine + Glutaryl-CoA. Glutaryl-CoA + Enzyme N6-(dihydrolipoyl)lysine <=> CoA + [Dihydrolipoyllysine-residue succinyltransferase] S-glutaryldihydrolipoyllysine (R02571, EC 2.3.1.61). Catalysed by 2-oxoglutarate dehydrogenase E2 component (dihydrolipoamide succinyltransferase): sucB (DM39_1400).
- [Dihydrolipoyllysine-residue succinyltransferase] S-succinyldihydrolipoyllysine => Succinyl-CoA + Enzyme N6-(dihydrolipoyl)lysine. Succinyl-CoA + Enzyme N6-(dihydrolipoyl)lysine <=> CoA + [Dihydrolipoyllysine-residue succinyltransferase] S-succinyldihydrolipoyllysine (R02570, EC 2.3.1.61). Catalysed by 2-oxoglutarate dehydrogenase E2 component (dihydrolipoamide succinyltransferase): sucB.

Modules complete in this genome
- Glycine cleavage system (M00621)
- Pyruvate oxidation, pyruvate => acetyl-CoA (M00307)
- Lipoic acid biosynthesis, plants and bacteria, octanoyl-ACP => dihydrolipoyl-E2/H (M00881)
